GCF_002814255.1 (pascalaldo/bigg_models_data): Secondary transporters
Organism: an organism or community that the file does not name
9 reactions and 7 genes.
The model file names no subsystems; reactions are grouped by the subsystem or pathway that their identifiers have in BiGG, VMH, KEGG or MetaCyc, so a group may be only a fragment of its pathway.

- Cellobiose [extracellular space] + H+ [extracellular space] -> Cellobiose [cytosol] + H+ [cytosol]. CELBt2, encoded by CLOINNGCF_002814255_08995.
- Beta D-Galactose [extracellular space] + H+ [extracellular space] -> Beta D-Galactose [cytosol] + H+ [cytosol]. GALt2_3, encoded by CLOINNGCF_002814255_08995.
- Alpha D-glucose [extracellular space] + H+ [extracellular space] -> Alpha D-glucose [cytosol] + H+ [cytosol]. GLCAt2, encoded by CLOINNGCF_002814255_08995.
- H+ [extracellular space] + L-Malate [cytosol] -> H+ [cytosol] + L-Malate [extracellular space]. MALt3r, encoded by CLOINNGCF_002814255_15550 or CLOINNGCF_002814255_15610.
- H+ [extracellular space] + Sodium [extracellular space] -> H+ [cytosol] + Sodium [cytosol]. NAt6, encoded by CLOINNGCF_002814255_15770.
- H+ [extracellular space] + D-Sorbitol [extracellular space] -> H+ [cytosol] + D-Sorbitol [cytosol]. D sorbitol transport in via proton symport, encoded by CLOINNGCF_002814255_08995.
- Uracil [extracellular space] + Xanthine [extracellular space] -> Uracil [cytosol] + Xanthine [cytosol]. XANt3, encoded by CLOINNGCF_002814255_20425.
- L-Aspartate [extracellular space] + Sodium [extracellular space] -> L-Aspartate [cytosol] + Sodium [cytosol]. Major Facilitator(MFS) TCDB:2.A.18.6.3, encoded by CLOINNGCF_002814255_18460.
- Sodium [extracellular space] + Phosphate [extracellular space] -> Sodium [cytosol] + Phosphate [cytosol]. Major Facilitator(MFS) TCDB:2.A.1.14.6, encoded by CLOINNGCF_002814255_00665.